Cardiolipin Biosynthesis CL(10:0/18:1(11Z)/20:1(13Z)/24:1(9Z)) (PW005742)

Organism: Saccharomyces cerevisiae S288C
Source: YMDB

Reactions of these enzymes among the pathway's metabolites:
1. PA(10:0/18:1(11Z)) + Hydrogen Ion + Cytidine triphosphate => Pyrophosphate + CDP-DG(10:0/18:1(11Z)); enzyme: Phosphatidate cytidylyltransferase (CDS1), Phosphatidate cytidylyltransferase, mitochondrial (TAM41)
2. CDP-DG(10:0/18:1(11Z)) + Glycerol 3-phosphate => PGP(16:0/16:0) + Hydrogen Ion + Cytidine monophosphate; enzyme: CDP-diacylglycerol--glycerol-3-phosphate 3-phosphatidyltransferase (PGS1)
3. PGP(16:0/16:0) + water => phosphate + PG(16:0/16:0); enzyme: Phosphatidylglycerophosphatase GEP4, mitochondrial (GEP4)
4. PG(16:0/16:0) + CDP-DG(20:1(13Z)/24:1(9Z)) => Cytidine monophosphate + Hydrogen Ion + CL(10:0/18:1(11Z)/20:1(13Z)/24:1(9Z)); enzyme: Cardiolipin synthase (CRD1)
5. CL(10:0/18:1(11Z)/20:1(13Z)/24:1(9Z)) => 1-MLCL(0:0/16:0/16:0/16:0); enzyme: Cld1p (N1P9W4)
6. 2-MLCL(16:0/16:0/16:0/0:0) => CL(10:0/18:1(11Z)/20:1(13Z)/24:1(9Z)); enzyme: Taz1p (N1NWI7)

Proteins:
Probable 1-acyl-sn-glycerol-3-phosphate acyltransferase (SLC1, YDL052C, P33333); Glycerol-3-phosphate O-acyltransferase 1 (GPT1, YBL011W, P32784); Glycerol-3-phosphate O-acyltransferase 2 (GPT2, YKR067W, P36148); Lysophospholipid acyltransferase (ALE1, YOR175C, Q08548); CDP-diacylglycerol--glycerol-3-phosphate 3-phosphatidyltransferase (PGS1, YCL004W, P25578); Phosphatidate cytidylyltransferase (CDS1, YBR029C, P38221); Cardiolipin synthase (CRD1, YDL142C, Q07560); Lipase 5 (TGL5, YOR081C, Q12043); Lipase 4 (TGL4, YKR089C, P36165); Phosphatidylglycerophosphatase GEP4, mitochondrial (GEP4, YHR100C, P38812); Taz1p (N1NWI7); Cld1p (N1P9W4); Mitochondrial distribution and morphology protein 35 (MDM35, YKL053C-A, O60200); Mitochondrial distribution and morphology protein 10 (MDM10, YAL010C, P18409); Maintenance of mitochondrial morphology protein 1 (MMM1, YLL006W, P41800); Mitochondrial distribution and morphology protein 34 (MDM34, YGL219C, P53083); Phosphatidate cytidylyltransferase, mitochondrial (TAM41, YGR046W, P53230); Protein UPS1, mitochondrial (UPS1, YLR193C, Q05776); Lysophosphatidic acid:oleoyl-CoA acyltransferase 1 (LOA1, YPR139C, Q06508); Mitochondrial distribution and morphology protein 12 (MDM12, YOL009C, Q92328)

Metabolites:
Coenzyme A; Glycerol 3-phosphate; Pyrophosphate; LPA(16:0/0:0); Cytidine triphosphate; Palmityl-CoA; Dihydroxyacetone phosphate; Cytidine monophosphate; NADPH; NADP; hexadec-2-enoyl-CoA; palmitoyl-CoA; hydron; water; phosphate; PA(16:0/16:1(9Z)); CL(10:0/18:1(11Z)/20:1(13Z)/24:1(9Z)); 1-MLCL(0:0/16:0/16:0/16:0); 2-MLCL(16:0/16:0/16:0/0:0); CDP-DG(10:0/18:1(11Z)); CDP-DG(20:1(13Z)/24:1(9Z)); PA(10:0/18:1(11Z)); PGP(16:0/16:0); PG(16:0/16:0); Glycerone phosphate